One subsystem of GCA_009680455.1 (dienerlab/2026_strain_course), a genome-scale metabolic model of an organism or community that the file does not name: 4 reactions and 5 genes.

1. N2-Acetyl-L-ornithine:2-oxoglutarate aminotransferase, EC 2.6.1.11
   2-Oxoglutarate + N-Acetylornithine ⇌ L-Glutamate + 2-Acetamido-5-oxopentanoate  (cytosol)
   Genes: WKRD01000010_1_5

2. Acetyl-CoA:L-glutamate N-acetyltransferase, EC 2.3.1.1
   L-Glutamate + Acetyl-CoA → H+ + CoA + N-Acetyl-L-glutamate  (cytosol)
   Genes: WKRD01000007_1_117 or WKRD01000010_1_3

3. ATP:N-acetyl-L-glutamate 5-phosphotransferase, EC 2.7.2.8
   ATP + N-Acetyl-L-glutamate ⇌ ADP + n-acetylglutamyl-phosphate  (cytosol)
   Genes: WKRD01000010_1_4

4. N-acetyl-L-glutamate-5-semialdehyde:NADP+ 5-oxidoreductase (phosphrylating), EC 1.2.1.38
   Phosphate + NADP + 2-Acetamido-5-oxopentanoate ⇌ H+ + NADPH + n-acetylglutamyl-phosphate  (cytosol)
   Genes: WKRD01000010_1_2

Subsystem: L-ornithine biosynthesis I